1952106.0 (lanl/friendlyNets): Ubiquinone and other terpenoid-quinone biosynthesis
Organism: Lachnospiraceae bacterium UBA5899
11 reactions and 4 genes.
The model file names no subsystems; reactions are grouped by the subsystem or pathway that their identifiers have in BiGG, VMH, KEGG or MetaCyc, so a group may be only a fragment of its pathway.

reaction | equation | compartment | EC | gene rule | PMID
rxn00527_c0: L-Tyrosine:2-oxoglutarate aminotransferase | 2-Oxoglutarate + L-Tyrosine <=> L-Glutamate + p-hydroxyphenylpyruvate | cytosol | 2.6.1.1, 2.6.1.5, 2.6.1.57 | MCX4269734.1 or MCX4268098.1 or MCX4268098.1 or MCX4268098.1 or MCX4269893.1 or MCX4267928.1 | -
rxn00966_c0: chorismate pyruvate-lyase (4-hydroxybenzoate-forming) | Chorismate => 4-Hydroxybenzoate + Pyruvate | cytosol | 4.1.3.40 | - | -
rxn03893_c0: all-trans-octaprenyl-diphosphate:4-hydroxybenzoate 3-octaprenyltransferase | 4-Hydroxybenzoate + Farnesylfarnesylgeraniol => 3-Octaprenyl-4-hydroxybenzoate + PPi + H+ | cytosol | 2.5.1.-, 2.5.1.39 | - | -
rxn01258_c0: Chorismate hydroxymutase | Chorismate => Isochorismate | cytosol | 5.4.4.2, 5.4.99.6 | - | -
rxn11702_c0: 2-succinyl-5-enolpyruvyl-6-hydroxy-3-cyclohexene-1-carboxylate synthase | Isochorismate + 2-Oxoglutarate + H+ => CO2 + 2-Succinyl-5-enolpyruvyl-6-hydroxy-3-cyclohexene-1-carboxylate | cytosol | 2.2.1.9 | - | -
rxn11703_c0: 2-succinyl-6-hydroxy-2,4-cyclohexadiene-1-carboxylate synthase | 2-Succinyl-5-enolpyruvyl-6-hydroxy-3-cyclohexene-1-carboxylate => SHCHC + Pyruvate | cytosol | 4.2.99.20 | - | -
rxn02832_c0: (1R,6R)-6-hydroxy-2-succinylcyclohexa-2,4-diene-1-carboxylate hydrolyase (2-succinylbenzoate-forming) | SHCHC => H2O + Succinylbenzoate | cytosol | 4.2.1.113 | - | -
rxn02831_c0: O-Succinylbenzoate:CoA ligase (AMP-forming) | Succinylbenzoate + ATP + CoA => PPi + AMP + H+ + Succinylbenzoyl-CoA | cytosol | 6.2.1.26 | - | -
rxn03396_c0: rxn03396 | 2-Octaprenyl-6-methoxyphenol + NADPH + O2 => H2O + NADP + H+ + 2-Octaprenyl-6-methoxy-1,4-benzoquinone | cytosol | 1.14.13.- | - | -
rxn03397_c0 | 2-Octaprenyl-6-methoxy-1,4-benzoquinone + S-Adenosyl-L-methionine => 2-Octaprenyl-3-methyl-6-methoxy-1,4-benzoquinone + S-Adenosyl-homocysteine + H+ | cytosol | 2.1.1.201 | - | -
rxn04139_c0: 2-Octaprenyl-3-methyl-6-methoxy-1,4-benzoquinone ,NADPH2:oxygen oxidoreductase | NADPH + O2 + H+ + 2-Octaprenyl-3-methyl-6-methoxy-1,4-benzoquinone => 2-Octaprenyl-3-methyl-5-hydroxy-6-methoxy-1,4-benzoquinone + H2O + NADP | cytosol | 1.14.13.- | - | -

Genes: MCX4269734.1, MCX4268098.1, MCX4269893.1, MCX4267928.1